Fatty acid biosynthesis in Escherichia coli O104 H4 str 11 4404
Subsystem of AGORA2 Escherichia coli O104 H4 str 11 4404, a genome-scale metabolic model of Escherichia coli O104 H4 str 11 4404, version 2.01. It holds 3 reactions and 2 genes.

- 3-Hydroxy-OPC4-CoA + NAD+ <=> 3-Oxo-OPC4-CoA + H+ + NADH in the cytosol. 3-Hydroxy-OPC4-CoA :NAD+ Oxidoreductase, encoded by EUHG_RS12490 or EUHG_RS20685.
- 3-Hydroxy-OPC6-CoA + NAD+ <=> 3-Oxo-OPC6-CoA + H+ + NADH in the cytosol. 3-Hydroxy-OPC6-CoA:NAD+ Oxidoreductase, encoded by EUHG_RS12490 or EUHG_RS20685.
- 3-Hydroxy-OPC8-CoA + NAD+ <=> 3-Oxo-OPC8-CoA + H+ + NADH in the cytosol. 3-Hydroxy-OPC8-CoA:NAD+ Oxidoreductase, encoded by EUHG_RS20685 or EUHG_RS12490.

Genes: EUHG_RS12490, EUHG_RS20685